One subsystem of AGORA2 Bifidobacterium longum longum JDM301, a genome-scale metabolic model of Bifidobacterium longum longum JDM301, version 2.01: 12 reactions and 11 genes.

1. adenylsuccinate lyase, EC 4.3.2.2
   N6-(1,2-Dicarboxyethyl)-AMP ⇌ AMP + Fumarate  (cytosol)
   Genes: 759350.9.peg.1538

2. adenylosuccinate lyase, EC 4.3.2.2
   (S)-2-[5-Amino-1-(5-phospho-D-ribosyl)imidazole-4-carboxamido]succinate ⇌ 5-Amino-1-(5-Phospho-D-ribosyl)imidazole-4-carboxamide + Fumarate  (cytosol)
   Genes: 759350.9.peg.1538

3. Phosphoribosylaminoimidazolecarboxamide Formyltransferase, EC 2.1.2.3
   10-Formyltetrahydrofolate + 5-Amino-1-(5-Phospho-D-ribosyl)imidazole-4-carboxamide ⇌ 5-Formamido-1-(5-phospho-D-ribosyl)imidazole-4-carboxamide + 5,6,7,8-Tetrahydrofolate  (cytosol)
   Genes: 759350.3.1024_12.peg

4. IMP Cyclohydrolase, EC 2.1.2.3, 3.5.4.10
   H2O + IMP ⇌ 5-Formamido-1-(5-phospho-D-ribosyl)imidazole-4-carboxamide  (cytosol)
   Genes: 759350.3.1024_12.peg

5. Glutamine Phosphoribosyldiphosphate Amidotransferase, EC 2.4.2.14
   L-glutamine + H2O + 5-Phospho-alpha-D-ribose 1-diphosphate → L-glutamate + Diphosphate + 5-Phospho-beta-D-ribosylamine  (cytosol)
   Genes: 759350.3.569.peg

6. phosphoribosylglycinamide synthetase, EC 6.3.4.13
   ATP + Glycine + 5-Phospho-beta-D-ribosylamine → ADP + N1-(5-Phospho-D-ribosyl)glycinamide + H+ + phosphate  (cytosol)
   Genes: 759350.3.567.peg

7. phosphoribosylglycinamide formyltransferase, irreversible, EC 2.1.2.2
   10-Formyltetrahydrofolate + N1-(5-Phospho-D-ribosyl)glycinamide → N2-Formyl-N1-(5-phospho-D-ribosyl)glycinamide + H+ + 5,6,7,8-Tetrahydrofolate  (cytosol)
   Genes: 759350.3.587_4.peg

8. Phosphoribosylformylglycinamidine Synthase, EC 6.3.5.3
   ATP + N2-Formyl-N1-(5-phospho-D-ribosyl)glycinamide + L-glutamine + H2O → ADP + 2-(Formamido)-N1-(5-phospho-D-ribosyl)acetamidine + L-glutamate + H+ + phosphate  (cytosol)
   Genes: 759350.3.584_5_6.peg or 759350.3.584_5_6.peg

9. phosphoribosylaminoimidazole synthase, EC 6.3.3.1
   ATP + 2-(Formamido)-N1-(5-phospho-D-ribosyl)acetamidine → ADP + 5-amino-1-(5-phospho-D-ribosyl)imidazole + 2 H+ + phosphate  (cytosol)
   Genes: 759350.3.568_8.peg

10. Phosphoribosylaminoimidazole carboxylase, EC 4.1.1.21
   5-amino-1-(5-phospho-D-ribosyl)imidazole + ATP + Bicarbonate → 5-amino-1-(5-phospho-D-ribosyl)imidazole-4-carboxylate + ADP + H+ + phosphate  (cytosol)
   Genes: 759350.3.560_22.peg or 759350.3.561_9.peg

11. phosphoribosylaminoimidazolesuccinocarboxamide synthase, EC 6.3.2.6
   5-amino-1-(5-phospho-D-ribosyl)imidazole-4-carboxylate + L-aspartate + ATP → (S)-2-[5-Amino-1-(5-phospho-D-ribosyl)imidazole-4-carboxamido]succinate + ADP + H+ + phosphate  (cytosol)
   Genes: 759350.3.585_10.peg

12. GAR transformylase-T, EC 2.1.2.-
   ATP + Formate + N1-(5-Phospho-D-ribosyl)glycinamide → ADP + N2-Formyl-N1-(5-phospho-D-ribosyl)glycinamide + H+ + phosphate  (cytosol)
   Genes: 759350.9.peg.611

Subsystem: Purine synthesis